Oxidative phosphorylation in an organism or community that the file does not name
Subsystem of Model Exported from COBRA Toolbox (CarolinSchulte/bacteroid-metabolism), a genome-scale metabolic model of an organism or community that the file does not name. It holds 5 reactions and 36 genes.

1. F-ATPase (rxn10042), EC 3.6.3.14
   ADP [cytosol_0] + Phosphate [cytosol_0] + 4 H+ [extracellular_0] -> H2O [cytosol_0] + ATP [cytosol_0] + 3 H+ [cytosol_0]
   Genes: RL_RS04835 and RL_RS22745 and RL_RS04845 and RL_RS04840 and RL_RS04825 and RL_RS22730 and RL_RS22735 and RL_RS22740 and RL_RS04830 and RL_RS22720
   Note: All genes identified as essential/ insertions causing growth defects on minimal media according to Wheatley et al. 2017; all proteins except for RL_RS04830 and RL_RS04835 identified in bacteroid proteome

2. NADH dehydrogenase (ubiquinone-8 & 3.5 protons) (rxn10122), EC 1.6.5.3
   NADH [cytosol_0] + 4.5 H+ [cytosol_0] + Ubiquinone-8 [cytosol_0] -> NAD [cytosol_0] + 3.5 H+ [extracellular_0] + Ubiquinol-8 [cytosol_0]
   Genes: RL_RS08915 and RL_RS08845 and RL_RS08905 and RL_RS08885 and RL_RS08850 and RL_RS08875 and RL_RS08865 and RL_RS08840 and RL_RS08895 and RL_RS08890 and RL_RS08870 and RL_RS08880 and RL_RS08855 and RL_RS08900 and RL_RS08910
   Note: All genes identified as essential/ insertions causing growth defects on minimal media according to Wheatley et al. 2017; proteins encoded by RL_RS08845, RL_RS08850, RL_RS08865, RL_RS08895, RL_RS08890 and RL_RS08880 identified in bacteroid proteome

3. FADH2-dependent ubiquinone reduction (rxnFADH2)
   FADH2 + Ubiquinone-8 -> FAD + Ubiquinol-8  (cytosol_0)
   Genes: RL_RS08840 and RL_RS08845 and RL_RS08850 and RL_RS08855 and RL_RS08865 and RL_RS08870 and RL_RS08875 and RL_RS08880 and RL_RS08885 and RL_RS08890 and RL_RS08895 and RL_RS08900 and RL_RS08905 and RL_RS08910 and RL_RS08915
   Note: All genes identified as essential/ insertions causing growth defects on minimal media according to Wheatley et al. 2017; proteins encoded by RL_RS08845, RL_RS08850, RL_RS08865, RL_RS08895, RL_RS08890 and RL_RS08880 identified in bacteroid proteome

4. Ferrocytochrome-c:oxygen oxidoreductase (rxn00058), EC 1.9.3.1
   O2 + 4 H+ + 4 Cytochrome c2+ -> 2 H2O + 4 Cytochrome c3+  (cytosol_0)
   Genes: ((RL_RS28405 and RL_RS28410 and RL_RS28415) or (RL_RS25960 and RL_RS25965 and RL_RS25970)) and RL_RS28400 and RL_RS25975
   Note: All proteins increased in abundance in bacteroid proteome or genes strongly up-regulated; both fixN genes required for efficient nitrogen fixation according to Wheatley et al. 2020

5. cytochrome C reductase (rxn12750), EC 1.10.2.2
   2 Cytochrome c3+ [cytosol_0] + Ubiquinol-8 [cytosol_0] -> 2 H+ [extracellular_0] + 2 Cytochrome c2+ [cytosol_0] + Ubiquinone-8 [cytosol_0]
   Genes: RL_RS17940 and RL_RS17945 and RL_RS17950
   Note: PetA and PetC detected in bacteroid proteome; insertions in petB and petC detrimental for bacteroids according to Wheatley et al. 2020